reductive TCA cycle II in an organism or community that the file does not name
Subsystem of MGYG000311580.gff (ParkinsonLab/ChickenGIT_modeling), a genome-scale metabolic model of an organism or community that the file does not name. It holds 8 reactions and 1 gene.

reaction | equation | compartment | EC | gene rule | PMID
citrate hydroxymutase | Citrate <-> Isocitrate | cytosol | 4.2.1.3, 4.2.1.4 | MGYG000311580_3_89347_91452 | -
isocitrate hydro-lyase (cis-aconitate-forming) | Isocitrate <-> H2O + cis-Aconitate | cytosol | 4.2.1.3, 4.2.1.4 | MGYG000311580_3_89347_91452 | -
citrate hydro-lyase (cis-aconitate-forming) | Citrate <-> H2O + cis-Aconitate | cytosol | 4.2.1.3, 4.2.1.4 | MGYG000311580_3_89347_91452 | -
isocitrate hydro-lyase (cis-aconitate-forming) | D-threo-Isocitric acid <-> H2O + cis-Aconitate | cytosol | 4.2.1.3, 4.2.1.4 | MGYG000311580_3_89347_91452 | -
isocitrate hydro-lyase (cis-aconitate-forming) | D-erythro-Isocitric acid <-> H2O + cis-Aconitate | cytosol | 4.2.1.3, 4.2.1.4 | MGYG000311580_3_89347_91452 | -
pyruvate ferredoxin oxidoreductase | CO2 + H+ + Acetyl-CoA + 2 Reducedferredoxin <-> Pyruvate + CoA + 2 Oxidizedferredoxin | cytosol | 1.2.7.1 | - | -
citrate hydroxymutase | Citrate <-> D-threo-Isocitric acid | cytosol | 4.2.1.3, 4.2.1.4 | MGYG000311580_3_89347_91452 | -
citrate hydroxymutase | Citrate <-> D-erythro-Isocitric acid | cytosol | 4.2.1.3, 4.2.1.4 | MGYG000311580_3_89347_91452 | -